Lipopolysaccharide biosynthesis in Carnobacterium maltaromaticum
Subsystem of Carnobacterium_maltaromaticum_S42_bc37__testmultiplegenomes.RAST.fbamodel (TheMEMOLab/SalmonMicrobialGenomeAtlas_SMGA), a genome-scale metabolic model of Carnobacterium maltaromaticum. It holds 16 reactions and 2 genes.
The model file names no subsystems; reactions are grouped by the subsystem or pathway that their identifiers have in BiGG, VMH, KEGG or MetaCyc, so a group may be only a fragment of its pathway.

- UDP-N-acetylglucosamine + H+ + HMA → UDP-3-O-(beta-hydroxymyristoyl)-N-acetylglucosamine + ACP in the cytosol_0. 3 Hydroxytetradecanoly acyl carrier protein UDP N acetyl glucosamine 3 O 3 hydroxytetradecanoyltransferase (EC 2.3.1.129), encoded by Carnobacterium_maltaromaticum_S42_bc37__testmultiplegenomes.RAST.CDS.1745 or Carnobacterium_maltaromaticum_S42_bc37__testmultiplegenomes.RAST.CDS.2360.
- UDP-3-O-(beta-hydroxymyristoyl)-N-acetylglucosamine + H2O → UDP-3-O-(beta-hydroxymyristoyl)-D-glucosamine + Acetate in the cytosol_0. UDP 3 O 3R 3 hydroxymyristoyl N acetylglucosamine amidohydrolase (EC 3.5.1.108), encoded by unknown gene.
- HMA + UDP-3-O-(beta-hydroxymyristoyl)-D-glucosamine → UDP-2,3-bis(3-hydroxytetradecanoyl)glucosamine + ACP in the cytosol_0. 3R 3 hydroxymyristoyl acyl carrier protein UDP 3 O 3R 3 hydroxymyristoyl alpha D glucosamine N acetyltransferase (EC 2.3.1.191), encoded by unknown gene.
- UDP-2,3-bis(3-hydroxytetradecanoyl)glucosamine + H2O → UMP + 2 H+ + Lipid X in the cytosol_0. UDP 2 3 bis3R 3 hydroxymyristoyl alpha D glucosamine 2 3 bis3R 3 hydroxymyristoyl beta D glucosaminyl 1 phosphate phosphohydrolase (EC 3.6.1.54), encoded by unknown gene.
- Lipid X + UDP-2,3-bis(3-hydroxytetradecanoyl)glucosamine → UDP + Lipid A disaccharide in the cytosol_0. UDP 2 3 bis3 hydroxytetradecanoylglucosamine 2 3 bis 3 hydroxytetradecanoyl alpha D glucosaminyl 1 phosphate 2 3 bis3 hydroxytetradecanoyl glucosaminyltransferase (EC 2.4.1.182), encoded by unknown gene.
- ATP + Lipid A disaccharide → Lipid IV(A) + ADP + H+ in the cytosol_0. ATP 2 3 2 3 tetrakis3 hydroxytetradecanoyl D glucosaminyl beta D 1 6 glucosaminyl alpha phosphate 4 O phosphotransferase (EC 2.7.1.130), encoded by unknown gene.
- Lipid IV(A) + CMP-KDO → CMP + KDO-lipid IV(A) + H+ in the cytosol_0. CMP 3 deoxy D manno oct 2 ulosonate lipid IVA 3 deoxy D manno oct 2 ulosonate transferase (EC 2.4.99.12), encoded by unknown gene.
- KDO-lipid IV(A) + CMP-KDO → CMP + kdo2-lipid iva + H+ in the cytosol_0. CMP 3 deoxy D manno oct 2 ulosonate KDO lipid IVA 3 deoxy D manno oct 2 ulosonate transferase (EC 2.4.99.13), encoded by unknown gene.
- kdo2-lipid iva + Dodecanoyl-ACP → ACP + Lauroyl-KDO2-lipid IV(A) in the cytosol_0. Endotoxin Synthesis (lauroyl transferase) (EC 2.3.1.-, 2.3.1.241), encoded by unknown gene.
- Myristoyl-ACP + Lauroyl-KDO2-lipid IV(A) → kdo2-lipid a + ACP in the cytosol_0. Endotoxin Synthesis (myristoyl transferase) (EC 2.3.1.-), encoded by unknown gene.
- Sedoheptulose7-phosphate → D-Glycero-D-manno-heptose7-phosphate in the cytosol_0. D glycero beta D manno heptose 7 phosphate aldose ketose isomerase (EC 5.3.1.28), encoded by unknown gene.
- D-Glycero-D-manno-heptose7-phosphate + ATP → D-Glycero-D-manno-heptose1-7-bisphosphate + H+ + ADP in the cytosol_0. ATP D glycero beta D manno heptose 7 phosphate 1 phosphotransferase (EC 2.7.1.167), encoded by unknown gene.
- D-Glycero-D-manno-heptose1-7-bisphosphate + H2O → D-Glycero-D-manno-heptose1-phosphate + Phosphate in the cytosol_0. D glycero beta D manno heptose 1 7 bisphosphate 7 phosphohydrolase (EC 3.1.3.82), encoded by unknown gene.
- ATP + D-Glycero-D-manno-heptose1-phosphate → ADP-D-glycero-D-manno-heptose + PPi in the cytosol_0. ATP D glycero beta D manno heptose 1 phosphate adenylyltransferase (EC 2.7.7.70), encoded by unknown gene.
- ADP-D-glycero-D-manno-heptose → ADP-L-glycero-D-manno-heptose in the cytosol_0. ADP-D-glycero-D-manno-heptose 6-epimerase (EC 5.1.3.20), encoded by unknown gene.
- KDO + CTP → PPi + CMP-KDO + H+ in the cytosol_0. CTP:3-deoxy-D-manno-octulosonate cytidylyltransferase (EC 2.7.7.38), encoded by unknown gene.

Genes: Carnobacterium_maltaromaticum_S42_bc37__testmultiplegenomes.RAST.CDS.1745, Carnobacterium_maltaromaticum_S42_bc37__testmultiplegenomes.RAST.CDS.2360